One subsystem of EMBL GEMs Mycoplasma dispar ATCC 27140, a genome-scale metabolic model of Mycoplasma dispar ATCC 27140: 4 reactions and 1 gene.
The model file names no subsystems; reactions are grouped by the subsystem or pathway that their identifiers have in BiGG, VMH, KEGG or MetaCyc, so a group may be only a fragment of its pathway.

reaction | equation | compartment | EC | gene rule | PMID
3  nucleotidase  3  AMP | H2O + 3'-AMP -> Adenosine + Phosphate | cytosol | 3.1.3.6 | WP_044635115.1 | -
3  nucleotidase  3  UMP | H2O + 3'-UMP -> Phosphate + Uridine | cytosol | 3.1.3.6 | WP_044635115.1 | -
3  nucleotidase  3  cMP | H2O + 3'-cmp -> Cytidine + Phosphate | cytosol | 3.1.3.6 | WP_044635115.1 | -
3  nucleotidase  guanosine 3  phosphate | H2O + 3'-GMP -> Guanosine + Phosphate | cytosol | 3.1.3.6 | WP_044635115.1 | -

Subsystem: Nucleotides and nucleic acids